Urea cycle in Helicobacter pylori 35A
Subsystem of AGORA2 Helicobacter pylori 35A, a genome-scale metabolic model of Helicobacter pylori 35A, version 2.01. It holds 5 reactions and 8 genes.
Reactions are grouped by the subsystem they have in other AGORA2 strains.

1. Arginase, EC 3.5.3.1
   L-arginine + H2O → Ornithine + Urea  (cytoplasm)
   Genes: HMPREF4655_RS00645 or WP_000604421.1

2. Glycine Amidinotransferase, Cytosolic, EC 2.1.4.1
   L-arginine + Glycine ⇌ guanidinoacetic acid + Ornithine  (cytoplasm)
   Genes: HMPREF4655_RS00430 or WP_001155137.1

3. Ornithine Decarboxylase, EC 4.1.1.17
   H+ + Ornithine → CO2 + Putrescine  (cytoplasm)
   Genes: HMPREF4655_RS02555 or WP_000483591.1

4. Spermidine Synthase, EC 2.5.1.16
   S-Adenosylmethioninamine + Putrescine → 5-Methylthioadenosine + H+ + Spermidine  (cytoplasm)
   Genes: WP_000265070.1 or HMPREF4655_RS03690

5. L-Glutamate 5-Semialdehyde Dehydratase (Spontaneous)
   L-Glutamate 5-semialdehyde → 1-Pyrroline-5-carboxylate + H2O + H+  (cytoplasm)